One subsystem of AGORA2 Clostridioides difficile QCD 76w55, a genome-scale metabolic model of Clostridioides difficile QCD 76w55, version 2.01: 61 reactions and 46 genes.

reaction | equation | compartment | EC | gene rule | PMID
2,3-Cyclic UMP 3-nucleotidohydrolase | 2,3-cyclic UMP(1-) + H2O => 3-UMP(2-) + H+ | cytosol | 3.1.4.16 | UAA_RS0202800 or UAA_RS0205465 | -
2,3-Cyclic CMP 3-nucleotidohydrolase | 2,3-Cyclic CMP + H2O => 3-cmp + H+ | cytosol | 3.1.4.16 | UAA_RS0205465 or UAA_RS0202800 | -
2,3-Cyclic AMP 3-nucleotidohydrolase | 2,3-Cyclic AMP + H2O => 3-AMP(2-) + H+ | cytosol | 3.1.4.16 | UAA_RS0205465 or UAA_RS0202800 | -
2,3-Cyclic GMP 3-nucleotidohydrolase | 2,3-Cyclic GMP + H2O => 3-GMP + H+ | cytosol | 3.1.4.16 | UAA_RS0202800 or UAA_RS0205465 | -
Adenylate Kinase | AMP + ATP <=> 2 ADP | cytosol | 2.7.4.3 | 479832.7.2226_17.peg | -
adenylate kinase (dTTP) | AMP + dTTP <=> ADP + dTDP | cytosol | - | 479832.7.2226_17.peg | -
adenylate kinase (Inorganic triphosphate) | AMP + triphosphate(5-) <=> ADP + Diphosphate | cytosol | 2.7.4.3 | KNZ77_RS00770 or UAA_RS0202240 | -
Adentylate Kinase (GTP) | AMP + GTP <=> ADP + GDP | cytosol | 2.7.4.10, 2.7.4.4 | 479832.7.2226_17.peg | -
ADPribose Diphosphatase | ADPribose + H2O => AMP + 2 H+ + alpha-D-Ribose 5-phosphate | cytosol | 3.6.1.13 | KNZ77_RS05965 or UAA_RS0207740 or UAA_RS0211005 | -
Adenosine Monophosphate Deaminase | AMP + H2O + H+ => IMP + Ammonium | cytosol | 3.5.4.17, 3.5.4.6 | WP_009891141.1 | -
Adenylosuccinate Synthase | L-aspartate + GTP + IMP => N6-(1,2-Dicarboxyethyl)-AMP + GDP + 2 H+ + phosphate | cytosol | 6.3.4.4 | 479832.7.3428.peg | -
IMP Dehydrogenase | H2O + IMP + NAD+ => H+ + NADH + Xanthosine 5-phosphate | cytosol | 1.1.1.205 | 479832.7.3242_19.peg | -
GMP Synthase | ATP + L-glutamine + H2O + Xanthosine 5-phosphate => AMP + L-glutamate + GMP + 2 H+ + Diphosphate | cytosol | 6.3.5.2 | 479832.7.1899_17.peg | -
Guanylate Kinase (GMP:ATP) | ATP + GMP <=> ADP + GDP | cytosol | 2.7.4.8 | (WP_003431170.1 or UAA_RS0214955) or (UAA_RS0214955 or WP_003431170.1) | -
guanylate kinase (GMPdATP) | dATP + GMP <=> dADP + GDP | cytosol | 2.7.4.8 | UAA_RS0214955 or WP_003431170.1 | -
adenylate kinase (dATP) | AMP + dATP <=> ADP + dADP | cytosol | - | 479832.7.2226_17.peg | -
ATP:AMP Phosphotransferase Ec:2.7.4.11 | ATP + dAMP(2-) <=> ADP + dADP | cytosol | 2.7.4.11 | KNZ77_RS00770 or UAA_RS0202240 | -
5-Nucleotidase (GMP) | GMP + H2O => Guanosine + phosphate | cytosol | 3.1.3.5 | UAA_RS0214685 | -
Guanosine ribohydrolase | Guanosine + H2O => Guanine + D-ribose | cytosol | 3.2.2.1 | WP_009889571.1 | -
Guanosine Aminohydrolase | Guanosine + H2O + H+ <=> Ammonium + xanthosine | cytosol | 3.5.4.15 | UAA_RS0209545 | -
Purine-Nucleoside Phosphorylase (Xanthosine) | phosphate + xanthosine <=> alpha-D-Ribose 1-phosphate + Xanthine | cytosol | 2.4.2.-, 2.4.2.1 | UAA_RS0207760 or KNZ77_RS05985 | -
Purine-Nucleoside Phosphorylase (Adenosine) | Adenosine + phosphate <=> Adenine + alpha-D-Ribose 1-phosphate | cytosol | 2.4.2.1 | UAA_RS0207760 or KNZ77_RS05985 | -
adenine deaminase | Adenine + H2O + H+ => Hypoxanthine + Ammonium | cytosol | 3.5.4.2 | WP_009893306.1 or UAA_RS0211285 | -
hypoxanthine dehydrogenase | H2O + Hypoxanthine + NAD+ => H+ + NADH + Xanthine | cytosol | 1.17.1.4 | (UAA_RS0212400 or UAA_RS0217910) or (UAA_RS0212330 or UAA_RS0212360) or (UAA_RS0212365 or UAA_RS0217910 or UAA_RS0212405) | -
Xanthosine hydrolase | H2O + xanthosine => D-ribose + Xanthine | cytosol | 3.2.2.8 | WP_009889571.1 | -
5-Nucleotidase (XMP) | H2O + Xanthosine 5-phosphate => phosphate + xanthosine | cytosol | 3.1.3.5 | UAA_RS0214685 | -
3, 5-Bisphosphate Nucleotidase | H2O + adenosine 3,5-bismonophosphate(4-) => AMP + phosphate | cytosol | 3.1.3.7, 3.1.3.97 | - | -
CTP Synthase (NH3) | ATP + Ammonium + UTP => ADP + CTP + 2 H+ + phosphate | cytosol | 6.3.4.2 | KNZ77_RS08815 or UAA_RS0211105 | -
adenylate kinase (CTP) | AMP + CTP <=> ADP + CDP | cytosol | - | 479832.7.2226_17.peg | -
Cytidylate Kinase (CMP) | ATP + CMP <=> ADP + CDP | cytosol | 2.7.4.14, 2.7.4.25 | UAA_RS0211265 or WP_009889778.1 | -
Ribonucleoside-Diphosphate Reductase (CDP) | CDP + Reduced thioredoxin => dCDP + H2O + Oxidized thioredoxin | cytosol | 1.17.4.1 | unknown gene and UAA_RS0216795 and UAA_RS0216800 | -
adenylate kinase (dCTP) | AMP + dCTP <=> ADP + dCDP | cytosol | - | 479832.7.2226_17.peg | -
Cytidylate Kinase (dCMP) | ATP + dCMP <=> ADP + dCDP | cytosol | 2.7.4.13, 2.7.4.14, 2.7.4.25 | UAA_RS0211265 or WP_009889778.1 | -
ribonucleoside-triphosphate reductase (CTP) | CTP + Reduced thioredoxin => dCTP + H2O + Oxidized thioredoxin | cytosol | 1.17.4.2 | UAA_RS0200170 | -
ATPcytidine 5-Phosphotransferase | ATP + Cytidine => ADP + CMP + H+ | cytosol | 2.7.1.213, 2.7.1.48 | UAA_RS0204735 | -
cytidine kinase (GTP) | Cytidine + GTP => CMP + GDP + H+ | cytosol | 2.7.1.213, 2.7.1.48 | UAA_RS0204735 | -
ITPcytidine 5-phosphotransferase | Cytidine + ITP(3-) => CMP + H+ + IDP(3-) | cytosol | 2.7.4.14 | WP_009889778.1 or UAA_RS0211265 | -
UTPcytidine 5-phosphotransferase | Cytidine + UTP => CMP + H+ + UDP | cytosol | 2.7.1.48 | UAA_RS0204735 | -
Deoxyguanylate Kinase (dGMP:ATP) | ATP + dGMP <=> ADP + dGDP | cytosol | 2.7.4.12, 2.7.4.13, 2.7.4.8 | (UAA_RS0214955 or WP_003431170.1) or (UAA_RS0214955 or WP_003431170.1) | -
adenylate kinase (dGTP) | AMP + dGTP <=> ADP + dGDP | cytosol | - | 479832.7.2226_17.peg | -
Deoxyuridine Phosphorylase | Deoxyuridine + phosphate <=> 2-Deoxy-D-ribose 1-phosphate + uracil | cytosol | 2.4.2.1, 2.4.2.2, 2.4.2.3, 2.4.2.4 | UAA_RS0207760 or (WP_009892935.1 or UAA_RS0207765) or KNZ77_RS05985 | -
Inosine hydrolase | H2O + Inosine => Hypoxanthine + D-ribose | cytosol | 3.2.2.8 | WP_009889571.1 | -
ATP:nucleoside-phosphate phosphotransferase | ATP + Nucleoside phosphate <=> ADP + Nucleoside diphosphate | cytosol | - | UAA_RS0214955 or WP_003431170.1 | -
5-Nucleotidase (dAMP) | dAMP(2-) + H2O => 2-deoxyadenosine + phosphate | cytosol | 3.1.3.5, 3.1.3.89 | UAA_RS0214685 | -
Deoxyadenosine Deaminase | 2-deoxyadenosine + H2O + H+ => Deoxyinosine + Ammonium | cytosol | 3.5.4.4 | UAA_RS0210900 or WP_009889699.1 | -
5-Nucleotidase (AMP) | AMP + H2O => Adenosine + phosphate | cytosol | 3.1.3.5 | UAA_RS0214685 | -
Adenosine Kinase | Adenosine + ATP => ADP + AMP + H+ | cytosol | 2.7.1.20, 2.7.1.74 | WP_009892906.1 or UAA_RS0207275 | -
5-Nucleotidase (dGMP) | dGMP + H2O => Deoxyguanosine + phosphate | cytosol | 3.1.3.5, 3.1.3.89 | UAA_RS0214685 | -
Ribonucleoside-Diphosphate Reductase (ADP) | ADP + Reduced thioredoxin => dADP + H2O + Oxidized thioredoxin | cytosol | 1.17.4.1 | UAA_RS0216795 and unknown gene and UAA_RS0216800 | -
Ribonucleoside-Diphosphate Reductase (GDP) | GDP + Reduced thioredoxin => dGDP + H2O + Oxidized thioredoxin | cytosol | 1.17.4.1 | UAA_RS0216795 and unknown gene and UAA_RS0216800 | -
Ribonucleoside-Diphosphate Reductase (UDP) | Reduced thioredoxin + UDP => dUDP + H2O + Oxidized thioredoxin | cytosol | 1.17.4.1 | unknown gene and UAA_RS0216795 and UAA_RS0216800 | -
adenylate kinase (dUTP) | AMP + dUTP <=> ADP + dUDP | cytosol | - | 479832.7.2226_17.peg | -
ATP:dUMP Phosphotransferase | ATP + dUMP <=> ADP + dUDP | cytosol | 3.2.1.18 | UAA_RS0214955 or WP_003431170.1 | -
ribonucleoside-triphosphate reductase (ATP) | ATP + Reduced thioredoxin => dATP + H2O + Oxidized thioredoxin | cytosol | 1.17.4.2 | UAA_RS0200170 | -
ribonucleoside-triphosphate reductase (GTP) | GTP + Reduced thioredoxin => dGTP + H2O + Oxidized thioredoxin | cytosol | 1.17.4.2 | UAA_RS0200170 | -
ribonucleoside-triphosphate reductase (UTP) | Reduced thioredoxin + UTP => dUTP + H2O + Oxidized thioredoxin | cytosol | 1.17.4.2 | UAA_RS0200170 | -
Sulfate Adenylyltransferase | ATP + H+ + sulfate => 5-adenylyl sulfate(2-) + Diphosphate | cytosol | 2.7.7.4 | 479832.7.1317_4.peg or 479832.7.1318_11.peg | -
Thymidylate Synthase | dUMP + 5,10-Methylenetetrahydrofolate => 7,8-Dihydrofolate + dTMP | cytosol | 2.1.1.45 | 479832.7.493_20.peg | -
DTMP Kinase | ATP + dTMP => ADP + dTDP | cytosol | 2.7.4.12, 2.7.4.13, 2.7.4.9 | KNZ77_RS17860 or UAA_RS0219690 | -
UMP Kinase | ATP + UMP <=> ADP + UDP | cytosol | 2.7.4.14, 2.7.4.22, 2.7.4.4 | (KNZ77_RS00770 or UAA_RS0202240) or (WP_003431170.1 or UAA_RS0214955) | -
Uridine triphosphate:AMP phosphotransferase | AMP + UTP <=> ADP + UDP | cytosol | 2.7.4.10 | 479832.7.2226_17.peg | -

Genes: UAA_RS0202800, UAA_RS0205465, WP_009893306.1, UAA_RS0211285, 479832.7.2226_17.peg, KNZ77_RS00770, UAA_RS0202240, WP_009892906.1, UAA_RS0207275, KNZ77_RS05965, UAA_RS0207740, UAA_RS0211005, 479832.7.3428.peg, WP_009891141.1, KNZ77_RS08815, UAA_RS0211105, UAA_RS0204735, WP_009889778.1, UAA_RS0211265, UAA_RS0210900, WP_009889699.1, UAA_RS0214955, WP_003431170.1, KNZ77_RS17860, UAA_RS0219690, UAA_RS0207760, WP_009892935.1, UAA_RS0207765, KNZ77_RS05985, 479832.7.1899_17.peg, WP_009889571.1, UAA_RS0212400, UAA_RS0217910, UAA_RS0212330, UAA_RS0212360, UAA_RS0212365, UAA_RS0212405, 479832.7.3242_19.peg, UAA_RS0214685, UAA_RS0216795, UAA_RS0216800, UAA_RS0200170, 479832.7.1317_4.peg, 479832.7.1318_11.peg, 479832.7.493_20.peg, UAA_RS0209545

Subsystem: Nucleotide interconversion